One subsystem of cdm-no_metals_controlContext_Model (extrevaro/e-merlin), a genome-scale metabolic model of Pseudomonas putida KT2440: 3 reactions and 1 gene.
The model file names no subsystems; reactions are grouped by the subsystem or pathway that their identifiers have in BiGG, VMH, KEGG or MetaCyc, so a group may be only a fragment of its pathway.

1. Biomass P putida KT2440  aa DNA RNA ATP murein FA ions soluble
   0.000223 10-Formyltetrahydrofolate [cytosol] + 0.000223 [4Fe-4S] iron-sulfur cluster [cytosol] + 0.000223 [2Fe-2S] iron-sulfur cluster [cytosol] + 0.000223 5-Methyltetrahydrofolate [cytosol] + 0.000279 Acetyl-CoA [cytosol] + 0.000223 Adenosylcobalamin [cytosol] + 0.598267 L-Alanine [cytosol] + 46.9189 ATP C10H12N5O13P3 [cytosol] + 0.000223 Chorismate [cytosol] + 0.000223 S-Adenosyl-L-methionine [cytosol] + 0.000223 Bis-molybdopterin guanine dinucleotide [cytosol] + 0.000223 Biotinyl 5 AMP C20H27N7O9PS [cytosol] + 0.004226 Chloride [cytosol] + 1.8e-05 Cardiolipin (tetratetradecanoyl, n-C14:0) [periplasm] + 0.000578 Cardiolipin (tetrahexadecanoyl, n-C16:0) [periplasm] + 0.002873 Cardiolipin (tetrahexadec-9-enoyl, n-C16:1) [periplasm] + 0.000192 Cardiolipin (tetraoctadecanoyl, n-C18:0) [periplasm] + 0.001309 Cardiolipin (tetraoctadec-11-enoyl, n-C18:1) [periplasm] + 0.354251 L-Arginine [cytosol] + 0.004226 Calcium [cytosol] + 0.158931 L-Asparagine [cytosol] + 0.000167 CoA [cytosol] + 0.002817 Co2+ [cytosol] + 0.284685 L-Aspartate [cytosol] + 0.00041 Cyclopropane phosphatidylethanolamine (dihexadec-9,10-cyclo-anoyl, n-C16:0 cyclo) [cytosol] + 0.000226 Cyclopropane phosphatidylglycerol (dihexadec-9,10-cyclo-anoyl, n-C16:0 cyclo) [cytosol] + 0.055652 L-Cysteine [cytosol] + 0.010804 DATP C10H12N5O12P3 [cytosol] + 0.159783 CTP C9H12N3O14P3 [cytosol] + 0.002817 Copper [cytosol] + 0.01721 DCTP C9H12N3O13P3 [cytosol] + 0.010854 DTTP C10H13N2O14P3 [cytosol] + 0.017423 DGTP C10H12N5O13P3 [cytosol] + 0.000223 FAD [cytosol] + 0.00634 Fe2+ [cytosol] + 0.00634 Iron (Fe3+) [cytosol] + 0.301809 L-Glutamate [cytosol] + 0.251507 L-Glutamine [cytosol] + 0.431309 Glycine [cytosol] + 0.158509 Potassium [cytosol] + 0.628769 L-Leucine [cytosol] + 0.000223 Reduced glutathione [cytosol] + 0.210704 GTP C10H12N5O14P3 [cytosol] + 0.000223 Lipoate (protein bound) [cytosol] + 41.3974 H2O [cytosol] + 3.1e-05 Malonyl CoA C24H33N7O19P3S [cytosol] + 0.008696 Lipopolysacharide LPS from P putida KT2440 [extracellular space] + 0.180336 L-Lysine [cytosol] + 0.000223 Heme O C49H56FeN4O5 [cytosol] + 0.122008 L-Methionine [cytosol] + 0.126289 L-Histidine [cytosol] + 0.007044 Magnesium [cytosol] + 0.002817 Nickel [cytosol] + 0.000223 5,10-Methylenetetrahydrofolate [cytosol] + 0.002817 Manganese [cytosol] + 0.002817 Molybdate [cytosol] + 0.000223 Molybdopterin guanine dinucleotide [cytosol] + 0.001979 Two linked disacharide tripeptide murein units (uncrosslinked, middle of chain) [periplasm] + 0.000326 Two disacharide linked murein units, tripeptide crosslinked tetrapeptide (A2pm->D-ala) (middle of chain) [periplasm] + 0.007917 Two linked disacharide tetrapeptide murein units (uncrosslinked, middle of chain) [periplasm] + 0.002941 Two disacharide linked murein units, tetrapeptide corsslinked tetrapeptide (A2pm->D-ala) (middle of chain) [periplasm] + 6.6e-05 Three disacharide linked murein units (tetrapeptide crosslinked tetrapeptide (A2pm->D-ala) & tetrapeptide corsslinked tetrapeptide (A2pm->D-ala)) (middle of chain) [periplasm] + 0.003522 Sodium [cytosol] + 0.001786 NAD+ [cytosol] + 0.244551 L-Isoleucine [cytosol] + 4.4e-05 NADH [cytosol] + 0.000111 NADP+ [cytosol] + 0.000335 NADPH [cytosol] + 0.010567 Ammonium [cytosol] + 0.000251 Phosphatidylethanolamine (ditetradecanoyl, n-C14:0) [cytosol] + 0.007882 Phosphatidylethanolamine (dihexadecanoyl, n-C16:0) [cytosol] + 0.039155 Phosphatidylethanolamine (dihexadec-9enoyl, n-C16:1) [cytosol] + 0.002622 Phosphatidylethanolamine (dioctadecanoyl, n-C18:0) [cytosol] + 0.017845 Phosphatidylethanolamine (dioctadec-11-enoyl, n-C18:1) [cytosol] + 0.000138 Phosphatidylglycerol (ditetradecanoyl, n-C14:0) [cytosol] + 0.004354 Phosphatidylglycerol (dihexadecanoyl, n-C16:0) [cytosol] + 0.021632 Phosphatidylglycerol (dihexadec-9-enoyl, n-C16:1) [cytosol] + 0.001449 Phosphatidylglycerol (dioctadecanoyl, n-C18:0) [cytosol] + 0.000223 Reduced pyrroloquinoline-quinone [cytosol] + 0.009859 Phosphatidylglycerol (dioctadec-11-enoyl, n-C18:1) [cytosol] + 0.191038 L-Phenylalanine [cytosol] + 0.000223 Protoheme C34H30FeN4O4 [cytosol] + 0.26328 L-Proline [cytosol] + 0.003522 Sulfate [cytosol] + 0.03327 Putrescine [cytosol] + 9.8e-05 Succinyl-CoA [cytosol] + 0.000223 Pyridoxal 5'-phosphate [cytosol] + 0.000223 Pyoverdine P putida specific [extracellular space] + 0.077592 L-Tryptophan [cytosol] + 0.000223 Ubiquinol-8 [cytosol] + 0.000223 5,6,7,8-Tetrahydrofolate [cytosol] + 0.000223 Tetrahydromonapterin [cytosol] + 0.135921 L-Tyrosine [cytosol] + 0.000223 Thiamine diphosphate [cytosol] + 0.256324 L-Threonine [cytosol] + 0.000223 Riboflavin C17H20N4O6 [cytosol] + 5.5e-05 Undecaprenyl diphosphate [cytosol] + 0.301274 L-Serine [cytosol] + 0.000223 Siroheme C42H36FeN4O16 [cytosol] + 0.143215 UTP C9H11N2O15P3 [cytosol] + 0.389034 L-Valine [cytosol] + 0.002817 Zinc [cytosol] → 46.7502 ADP C10H12N5O10P2 [cytosol] + 46.7502 H+ [cytosol] + 46.7467 Phosphate [cytosol] + 0.73868 Diphosphate [cytosol]

2. Nucleoside-triphosphatase (ATP), EC 3.6.1.15, 3.6.1.3, 3.6.1.5
   ATP C10H12N5O13P3 + H2O → ADP C10H12N5O10P2 + H+ + Phosphate  (cytosol)
   Genes: PP_4903

3. ATP maintenance requirement, EC 3.6.1.15, 3.6.1.3, 3.6.1.5
   ATP C10H12N5O13P3 + H2O → ADP C10H12N5O10P2 + H+ + Phosphate  (cytosol)

Subsystem: Biomass and maintenance functions